Pathway: Ribosome - Burkholderia pseudomallei MSHR146
KEGG pathway bpsu03010
Organism: Burkholderia pseudomallei MSHR146 (Prokaryotes > Bacteria > Betaproteobacteria > Burkholderia)
The steps and any description are KEGG's general ones. This genome's genes are matched to them by orthology.
Class: Genetic Information Processing > Translation

Genes:
* rpsA (BBN_916): ribosomal protein S1 [K02945]
* rpsB (BBN_1303): ribosomal protein S2 [K02967]
* rpsC (BBN_212): ribosomal protein S3 [K02982]
* rpsD (BBN_231): ribosomal protein S4 [K02986]
* rpsE (BBN_223): ribosomal protein S5 [K02988]
* rpsF (BBN_1453): ribosomal protein S6 [K02990]
* rpsG (BBN_202): ribosomal protein S7 [K02992]
* BBN_220: ribosomal S8 family protein [K02994]
* BBN_524: ribosomal S9/S16 family protein [K02996]
* rpsJ (BBN_205): ribosomal protein S10 [K02946]
* rpsK (BBN_230): 30S ribosomal protein S11 [K02948]
* rpsL (BBN_201): ribosomal protein S12 [K02950]
* rpsM (BBN_229): 30S ribosomal protein S13 [K02952]
* BBN_219: ribosomal S14p/S29e family protein [K02954]
* rpsO (BBN_2378): ribosomal protein S15 [K02956]
* rpsP (BBN_939): ribosomal protein S16 [K02959]
* rpsQ (BBN_215): 30S ribosomal protein S17 [K02961]
* rpsR (BBN_1455): ribosomal protein S18 [K02963]
* rpsS (BBN_210): ribosomal protein S19 [K02965]
* rpsT (BBN_2700): ribosomal protein S20 [K02968]
* rpsU (BBN_101): ribosomal protein S21 [K02970]
* rpsU (BBN_5217): ribosomal protein S21 [K02970]
* rplA (BBN_195): ribosomal protein L1 [K02863]
* rplB (BBN_209): ribosomal protein L2 [K02886]
* rplC (BBN_206): 50S ribosomal protein L3 [K02906]
* rplD (BBN_207): 50S ribosomal protein L4 [K02926]
* BBN_218: ribosomal L5 family protein [K02931]
* rplF (BBN_221): ribosomal protein L6 [K02933]
* rplL (BBN_197): ribosomal protein L7/L12 [K02935]
* rplI (BBN_1456): ribosomal protein L9 [K02939]
* BBN_196: ribosomal L10 family protein [K02864]
* rplK (BBN_194): ribosomal protein L11 [K02867]
* rplM (BBN_523): ribosomal protein L13 [K02871]
* rplN (BBN_216): ribosomal protein L14 [K02874]
* rplO (BBN_225): ribosomal protein L15 [K02876]
* rplP (BBN_213): ribosomal protein L16 [K02878]
* rplQ (BBN_233): ribosomal protein L17 [K02879]
* rplR (BBN_222): ribosomal protein L18 [K02881]
* rplS (BBN_942): ribosomal protein L19 [K02884]
* rplT (BBN_1935): ribosomal protein L20 [K02887]
* rplU (BBN_427): ribosomal protein L21 [K02888]
* rplV (BBN_211): ribosomal protein L22 [K02890]
* rplW (BBN_208): 50S ribosomal protein L23 [K02892]
* rplX (BBN_217): ribosomal protein L24 [K02895]
* BBN_3008: ribosomal protein L25, Ctc-form [K02897]
* rpmA (BBN_428): ribosomal protein L27 [K02899]
* rpmB (BBN_2653): ribosomal protein L28 [K02902]
* rpmC (BBN_214): ribosomal protein L29 [K02904]
* rpmD (BBN_224): ribosomal protein L30 [K02907]
* rpmE (BBN_1486): ribosomal protein L31 [K02909]
* rpmF (BBN_990): ribosomal protein L32 [K02911]
* rpmG (BBN_2654): ribosomal protein L33 [K02913]
* rpmH (BBN_3437): ribosomal protein L34 [K02914]
* rpmI (BBN_1936): ribosomal protein L35 [K02916]
* rpmJ (BBN_228): ribosomal protein L36 [K02919]
* BBN_3747: 16S ribosomal RNA [K01977]
* BBN_181: 16S ribosomal RNA [K01977]
* BBN_383: 16S ribosomal RNA [K01977]
* BBN_2335: 16S ribosomal RNA [K01977]
* BBN_185: 23S ribosomal RNA [K01980]
* BBN_387: 23S ribosomal RNA [K01980]
* BBN_3751: 23S ribosomal RNA [K01980]
* BBN_2331: 23S ribosomal RNA [K01980]
* BBN_186: 5S ribosomal RNA [K01985]
* BBN_3752: 5S ribosomal RNA [K01985]
* BBN_388: 5S ribosomal RNA [K01985]
* BBN_2330: 5S ribosomal RNA [K01985]
